modelKMX_COL (edkerk/pcSecYeastSpecies): Reactions with no subsystem (part 11 of 107)
Organism: an organism or community that the file does not name
17128 reactions and 738 genes.

reaction | equation | compartment | EC | gene rule | PMID
L-tyrosine:2-oxoglutarate aminotransferase | 2-oxoglutarate + L-tyrosine → L-glutamate + 3-(4-hydroxyphenyl)pyruvate | cytoplasm | - | KLMA_50151 | -
L-Tyrosine:tRNA(Tyr) ligase (AMP-forming) | ATP + L-tyrosine + tRNA(Tyr), cytoplasmic → AMP + diphosphate + Tyr-tRNA(Tyr) | cytoplasm | - | KLMA_30211 | -
r_KLMA_10159_peptide_translation | 709 ATP + 1418 H2O + 709 GTP + 34 Val-tRNA(Val) + 24 Ile-tRNA(Ile) + 36 Leu-tRNA(Leu) + 8 Trp-tRNA(Trp) + 9 Met-tRNA(Met) + 5 Cys-tRNA(Cys) + 9 His-tRNA(His) + 22 Tyr-tRNA(Tyr) + 24 Ala-tRNA(Ala) + 13 Asn-tRNA(Asn) + 11 Gln-tRNA(Gln) + 20 Gly-tRNA(Gly) + 22 Lys-tRNA(Lys) + 25 Phe-tRNA(Phe) + 16 Pro-tRNA(Pro) + 17 Ser-tRNA(Ser) + 28 Thr-tRNA(Thr) + 8 Asp-tRNA(Asp) + 12 s_0428 + 11 s_0748 → 1418 H+ + 709 ADP + 1418 phosphate + 709 GDP + 34 tRNA(Val), cytoplasmic + 24 tRNA(Ile), cytoplasmic + 36 tRNA(Leu), cytoplasmic + 8 tRNA(Trp), cytoplasmic + 9 tRNA(Met), cytoplasmic + 5 tRNA(Cys), cytoplasmic + 9 tRNA(His), cytoplasmic + 22 tRNA(Tyr), cytoplasmic + 24 tRNA(Ala), cytoplasmic + 13 tRNA(Asn), cytoplasmic + 11 tRNA(Gln), cytoplasmic + 20 tRNA(Gly), cytoplasmic + 22 tRNA(Lys), cytoplasmic + 25 tRNA(Phe), cytoplasmic + 16 tRNA(Pro), cytoplasmic + 17 tRNA(Ser), cytoplasmic + 28 tRNA(Thr), cytoplasmic + 8 tRNA(Asp), cytoplasmic + KLMA 10159 peptide + 12 s_1583 + 11 s_1591 | cytoplasm | - | - | -
KLMA_10159_Post_translation_PSTA_sec_RAC_complex | KLMA 10159 peptide → KLMA 10159 translocate 1 | cytoplasm | - | - | -
KLMA_10159_Post_translation_PSTA_sec_Ssa1_Ydj1_Snl1_complex | ATP + H2O + KLMA 10159 translocate 1 → H+ + ADP + phosphate + KLMA 10159 translocate 2 | cytoplasm | - | - | -
KLMA_10159_Post_translation_PSTA_sec_SEC61SEC63C_complex | KLMA 10159 translocate 2 → KLMA 10159 translocate 3 | cytoplasm | - | - | -
L-Valine:tRNAVal ligase (AMP-forming) | ATP + L-valine + tRNA(Val), cytoplasmic → AMP + diphosphate + Val-tRNA(Val) | cytoplasm | - | KLMA_50431 | -
r_KLMA_10163_peptide_translation | 657 ATP + 1314 H2O + 657 GTP + 16 Val-tRNA(Val) + 29 Ile-tRNA(Ile) + 29 Leu-tRNA(Leu) + 7 Trp-tRNA(Trp) + 9 Met-tRNA(Met) + 3 Cys-tRNA(Cys) + 12 His-tRNA(His) + 10 Tyr-tRNA(Tyr) + 16 Ala-tRNA(Ala) + 18 Asn-tRNA(Asn) + 12 Gln-tRNA(Gln) + 15 Gly-tRNA(Gly) + 29 Lys-tRNA(Lys) + 15 Phe-tRNA(Phe) + 15 Pro-tRNA(Pro) + 26 Ser-tRNA(Ser) + 17 Thr-tRNA(Thr) + 18 Asp-tRNA(Asp) + 10 s_0428 + 22 s_0748 → 1314 H+ + 657 ADP + 1314 phosphate + 657 GDP + 16 tRNA(Val), cytoplasmic + 29 tRNA(Ile), cytoplasmic + 29 tRNA(Leu), cytoplasmic + 7 tRNA(Trp), cytoplasmic + 9 tRNA(Met), cytoplasmic + 3 tRNA(Cys), cytoplasmic + 12 tRNA(His), cytoplasmic + 10 tRNA(Tyr), cytoplasmic + 16 tRNA(Ala), cytoplasmic + 18 tRNA(Asn), cytoplasmic + 12 tRNA(Gln), cytoplasmic + 15 tRNA(Gly), cytoplasmic + 29 tRNA(Lys), cytoplasmic + 15 tRNA(Phe), cytoplasmic + 15 tRNA(Pro), cytoplasmic + 26 tRNA(Ser), cytoplasmic + 17 tRNA(Thr), cytoplasmic + 18 tRNA(Asp), cytoplasmic + KLMA 10163 peptide + 10 s_1583 + 22 s_1591 | cytoplasm | - | - | -
r_KLMA_10169_peptide_translation | 615 ATP + 1230 H2O + 615 GTP + 24 Val-tRNA(Val) + 30 Ile-tRNA(Ile) + 38 Leu-tRNA(Leu) + 5 Trp-tRNA(Trp) + 8 Met-tRNA(Met) + 4 Cys-tRNA(Cys) + 7 His-tRNA(His) + 13 Tyr-tRNA(Tyr) + 14 Ala-tRNA(Ala) + 16 Asn-tRNA(Asn) + 13 Gln-tRNA(Gln) + 17 Gly-tRNA(Gly) + 8 Lys-tRNA(Lys) + 21 Phe-tRNA(Phe) + 14 Pro-tRNA(Pro) + 33 Ser-tRNA(Ser) + 11 Thr-tRNA(Thr) + 12 Asp-tRNA(Asp) + 9 s_0428 + 10 s_0748 → 1230 H+ + 615 ADP + 1230 phosphate + 615 GDP + 24 tRNA(Val), cytoplasmic + 30 tRNA(Ile), cytoplasmic + 38 tRNA(Leu), cytoplasmic + 5 tRNA(Trp), cytoplasmic + 8 tRNA(Met), cytoplasmic + 4 tRNA(Cys), cytoplasmic + 7 tRNA(His), cytoplasmic + 13 tRNA(Tyr), cytoplasmic + 14 tRNA(Ala), cytoplasmic + 16 tRNA(Asn), cytoplasmic + 13 tRNA(Gln), cytoplasmic + 17 tRNA(Gly), cytoplasmic + 8 tRNA(Lys), cytoplasmic + 21 tRNA(Phe), cytoplasmic + 14 tRNA(Pro), cytoplasmic + 33 tRNA(Ser), cytoplasmic + 11 tRNA(Thr), cytoplasmic + 12 tRNA(Asp), cytoplasmic + KLMA 10169 peptide + 9 s_1583 + 10 s_1591 | cytoplasm | - | - | -
KLMA_10169 signal peptide recognition | KLMA 10169 peptide → KLMA 10169 translocate 1 | cytoplasm | - | - | -
KLMA_10169 signal peptide recognition | KLMA 10169 translocate 1 → KLMA 10169 translocate 2 | cytoplasm | - | - | -
Biding of KLMA_10169-SRPC-SRC to the translocator SEC61C SRCPC and SRC dissociation | 2 H2O + 2 GTP + KLMA 10169 translocate 2 → H+ + 2 phosphate + 2 GDP + KLMA 10169 translocate 3 | cytoplasm | - | - | -
Biding of KLMA_10169-SRPC-SRC to the translocator SEC61C alternative SRCPC and SRC dissociation | 2 H2O + 2 GTP + KLMA 10169 translocate 2 → H+ + 2 phosphate + 2 GDP + KLMA 10169 translocate 3 | cytoplasm | - | - | -
r_KLMA_10176_peptide_translation | 989 ATP + 1978 H2O + 989 GTP + 30 Val-tRNA(Val) + 40 Ile-tRNA(Ile) + 39 Leu-tRNA(Leu) + 2 Trp-tRNA(Trp) + 11 Met-tRNA(Met) + 6 Cys-tRNA(Cys) + 15 His-tRNA(His) + 12 Tyr-tRNA(Tyr) + 35 Ala-tRNA(Ala) + 19 Asn-tRNA(Asn) + 34 Gln-tRNA(Gln) + 29 Gly-tRNA(Gly) + 34 Lys-tRNA(Lys) + 13 Phe-tRNA(Phe) + 29 Pro-tRNA(Pro) + 43 Ser-tRNA(Ser) + 25 Thr-tRNA(Thr) + 31 Asp-tRNA(Asp) + 19 s_0428 + 28 s_0748 → 1978 H+ + 989 ADP + 1978 phosphate + 989 GDP + 30 tRNA(Val), cytoplasmic + 40 tRNA(Ile), cytoplasmic + 39 tRNA(Leu), cytoplasmic + 2 tRNA(Trp), cytoplasmic + 11 tRNA(Met), cytoplasmic + 6 tRNA(Cys), cytoplasmic + 15 tRNA(His), cytoplasmic + 12 tRNA(Tyr), cytoplasmic + 35 tRNA(Ala), cytoplasmic + 19 tRNA(Asn), cytoplasmic + 34 tRNA(Gln), cytoplasmic + 29 tRNA(Gly), cytoplasmic + 34 tRNA(Lys), cytoplasmic + 13 tRNA(Phe), cytoplasmic + 29 tRNA(Pro), cytoplasmic + 43 tRNA(Ser), cytoplasmic + 25 tRNA(Thr), cytoplasmic + 31 tRNA(Asp), cytoplasmic + KLMA 10176 peptide + 19 s_1583 + 28 s_1591 | cytoplasm | - | - | -
KLMA_10176 folding into c | KLMA 10176 peptide → KLMA 10176 folding | cytoplasm | - | - | -
r_0057_4_complex_formation | KLMA 10176 folding → r 0057 4 complex | cytoplasm | - | - | -
KLMA_10176 Misfolding | KLMA 10176 folding → KLMA 10176 misfolding | cytoplasm | - | - | -
KLMA_10176 Misfolding | KLMA 10176 misfolding → KLMA 10176 subunit | cytoplasm | - | - | -
r_KLMA_10176_subunit_degradation | 640 ATP + 640 H2O + KLMA 10176 subunit → 640 H+ + 640 ADP + 640 phosphate + 29 L-glycine + 43 L-serine + 28 L-glutamate + 34 L-glutamine + 31 L-aspartate + 35 L-alanine + 19 L-asparagine + 19 L-arginine + 25 L-threonine + 6 L-cysteine + 2 L-tryptophan + 11 L-methionine + 39 L-leucine + 30 L-valine + 40 L-isoleucine + 34 L-lysine + 29 L-proline + 15 L-histidine + 13 L-phenylalanine + 12 L-tyrosine | cytoplasm | - | - | -
r_KLMA_10179_peptide_translation | 779 ATP + 1558 H2O + 779 GTP + 31 Val-tRNA(Val) + 30 Ile-tRNA(Ile) + 31 Leu-tRNA(Leu) + 5 Trp-tRNA(Trp) + 8 Met-tRNA(Met) + 9 Cys-tRNA(Cys) + 9 His-tRNA(His) + 10 Tyr-tRNA(Tyr) + 35 Ala-tRNA(Ala) + 21 Asn-tRNA(Asn) + 11 Gln-tRNA(Gln) + 30 Gly-tRNA(Gly) + 31 Lys-tRNA(Lys) + 14 Phe-tRNA(Phe) + 16 Pro-tRNA(Pro) + 21 Ser-tRNA(Ser) + 19 Thr-tRNA(Thr) + 17 Asp-tRNA(Asp) + 11 s_0428 + 30 s_0748 → 1558 H+ + 779 ADP + 1558 phosphate + 779 GDP + 31 tRNA(Val), cytoplasmic + 30 tRNA(Ile), cytoplasmic + 31 tRNA(Leu), cytoplasmic + 5 tRNA(Trp), cytoplasmic + 8 tRNA(Met), cytoplasmic + 9 tRNA(Cys), cytoplasmic + 9 tRNA(His), cytoplasmic + 10 tRNA(Tyr), cytoplasmic + 35 tRNA(Ala), cytoplasmic + 21 tRNA(Asn), cytoplasmic + 11 tRNA(Gln), cytoplasmic + 30 tRNA(Gly), cytoplasmic + 31 tRNA(Lys), cytoplasmic + 14 tRNA(Phe), cytoplasmic + 16 tRNA(Pro), cytoplasmic + 21 tRNA(Ser), cytoplasmic + 19 tRNA(Thr), cytoplasmic + 17 tRNA(Asp), cytoplasmic + KLMA 10179 peptide + 11 s_1583 + 30 s_1591 | cytoplasm | - | - | -
KLMA_10179 folding into c | KLMA 10179 peptide → KLMA 10179 folding | cytoplasm | - | - | -
r_0355_complex_formation | KLMA 10179 folding → r 0355 complex | cytoplasm | - | - | -
KLMA_10179 Misfolding | KLMA 10179 folding → KLMA 10179 misfolding | cytoplasm | - | - | -
KLMA_10179 Misfolding | KLMA 10179 misfolding → KLMA 10179 subunit | cytoplasm | - | - | -
r_KLMA_10179_subunit_degradation | 504 ATP + 504 H2O + KLMA 10179 subunit → 504 H+ + 504 ADP + 504 phosphate + 30 L-glycine + 21 L-serine + 30 L-glutamate + 11 L-glutamine + 17 L-aspartate + 35 L-alanine + 21 L-asparagine + 11 L-arginine + 19 L-threonine + 9 L-cysteine + 5 L-tryptophan + 8 L-methionine + 31 L-leucine + 31 L-valine + 30 L-isoleucine + 31 L-lysine + 16 L-proline + 9 L-histidine + 14 L-phenylalanine + 10 L-tyrosine | cytoplasm | - | - | -
r_KLMA_10180_peptide_translation | 843 ATP + 1686 H2O + 843 GTP + 34 Val-tRNA(Val) + 21 Ile-tRNA(Ile) + 41 Leu-tRNA(Leu) + 4 Trp-tRNA(Trp) + 7 Met-tRNA(Met) + 6 Cys-tRNA(Cys) + 4 His-tRNA(His) + 18 Tyr-tRNA(Tyr) + 38 Ala-tRNA(Ala) + 15 Asn-tRNA(Asn) + 17 Gln-tRNA(Gln) + 28 Gly-tRNA(Gly) + 28 Lys-tRNA(Lys) + 17 Phe-tRNA(Phe) + 20 Pro-tRNA(Pro) + 20 Ser-tRNA(Ser) + 26 Thr-tRNA(Thr) + 29 Asp-tRNA(Asp) + 19 s_0428 + 29 s_0748 → 1686 H+ + 843 ADP + 1686 phosphate + 843 GDP + 34 tRNA(Val), cytoplasmic + 21 tRNA(Ile), cytoplasmic + 41 tRNA(Leu), cytoplasmic + 4 tRNA(Trp), cytoplasmic + 7 tRNA(Met), cytoplasmic + 6 tRNA(Cys), cytoplasmic + 4 tRNA(His), cytoplasmic + 18 tRNA(Tyr), cytoplasmic + 38 tRNA(Ala), cytoplasmic + 15 tRNA(Asn), cytoplasmic + 17 tRNA(Gln), cytoplasmic + 28 tRNA(Gly), cytoplasmic + 28 tRNA(Lys), cytoplasmic + 17 tRNA(Phe), cytoplasmic + 20 tRNA(Pro), cytoplasmic + 20 tRNA(Ser), cytoplasmic + 26 tRNA(Thr), cytoplasmic + 29 tRNA(Asp), cytoplasmic + KLMA 10180 peptide + 19 s_1583 + 29 s_1591 | cytoplasm | - | - | -
KLMA_10180 folding into c | KLMA 10180 peptide → KLMA 10180 folding | cytoplasm | - | - | -
r_0606_complex_formation | KLMA 10180 folding → r 0606 complex | cytoplasm | - | - | -
KLMA_10180 Misfolding | KLMA 10180 folding → KLMA 10180 misfolding | cytoplasm | - | - | -
KLMA_10180 Misfolding | KLMA 10180 misfolding → KLMA 10180 subunit | cytoplasm | - | - | -
r_KLMA_10180_subunit_degradation | 546 ATP + 546 H2O + KLMA 10180 subunit → 546 H+ + 546 ADP + 546 phosphate + 28 L-glycine + 20 L-serine + 29 L-glutamate + 17 L-glutamine + 29 L-aspartate + 38 L-alanine + 15 L-asparagine + 19 L-arginine + 26 L-threonine + 6 L-cysteine + 4 L-tryptophan + 7 L-methionine + 41 L-leucine + 34 L-valine + 21 L-isoleucine + 28 L-lysine + 20 L-proline + 4 L-histidine + 17 L-phenylalanine + 18 L-tyrosine | cytoplasm | - | - | -
r_KLMA_10182_peptide_translation | 577 ATP + 1154 H2O + 577 GTP + 21 Val-tRNA(Val) + 14 Ile-tRNA(Ile) + 29 Leu-tRNA(Leu) + 3 Trp-tRNA(Trp) + 7 Met-tRNA(Met) + Cys-tRNA(Cys) + 10 His-tRNA(His) + 12 Tyr-tRNA(Tyr) + 8 Ala-tRNA(Ala) + 14 Asn-tRNA(Asn) + 11 Gln-tRNA(Gln) + 22 Gly-tRNA(Gly) + 27 Lys-tRNA(Lys) + 10 Phe-tRNA(Phe) + 14 Pro-tRNA(Pro) + 15 Ser-tRNA(Ser) + 7 Thr-tRNA(Thr) + 17 Asp-tRNA(Asp) + 14 s_0428 + 32 s_0748 → 1154 H+ + 577 ADP + 1154 phosphate + 577 GDP + 21 tRNA(Val), cytoplasmic + 14 tRNA(Ile), cytoplasmic + 29 tRNA(Leu), cytoplasmic + 3 tRNA(Trp), cytoplasmic + 7 tRNA(Met), cytoplasmic + tRNA(Cys), cytoplasmic + 10 tRNA(His), cytoplasmic + 12 tRNA(Tyr), cytoplasmic + 8 tRNA(Ala), cytoplasmic + 14 tRNA(Asn), cytoplasmic + 11 tRNA(Gln), cytoplasmic + 22 tRNA(Gly), cytoplasmic + 27 tRNA(Lys), cytoplasmic + 10 tRNA(Phe), cytoplasmic + 14 tRNA(Pro), cytoplasmic + 15 tRNA(Ser), cytoplasmic + 7 tRNA(Thr), cytoplasmic + 17 tRNA(Asp), cytoplasmic + KLMA 10182 peptide + 14 s_1583 + 32 s_1591 | cytoplasm | - | - | -
KLMA_10182 folding into c | KLMA 10182 peptide → KLMA 10182 folding | cytoplasm | - | - | -
r_0024_3_fwd_complex_formation | KLMA 10182 folding → r 0024 3 fwd complex | cytoplasm | - | - | -
r_0024_3_rvs_complex_formation | KLMA 10182 folding → r 0024 3 rvs complex | cytoplasm | - | - | -
KLMA_10182 Misfolding | KLMA 10182 folding → KLMA 10182 misfolding | cytoplasm | - | - | -
KLMA_10182 Misfolding | KLMA 10182 misfolding → KLMA 10182 subunit | cytoplasm | - | - | -
r_KLMA_10182_subunit_degradation | 373 ATP + 373 H2O + KLMA 10182 subunit → 373 H+ + 373 ADP + 373 phosphate + 22 L-glycine + 15 L-serine + 32 L-glutamate + 11 L-glutamine + 17 L-aspartate + 8 L-alanine + 14 L-asparagine + 14 L-arginine + 7 L-threonine + L-cysteine + 3 L-tryptophan + 7 L-methionine + 29 L-leucine + 21 L-valine + 14 L-isoleucine + 27 L-lysine + 14 L-proline + 10 L-histidine + 10 L-phenylalanine + 12 L-tyrosine | cytoplasm | - | - | -
r_KLMA_10186_peptide_translation | 1399 ATP + 2798 H2O + 1399 GTP + 41 Val-tRNA(Val) + 38 Ile-tRNA(Ile) + 60 Leu-tRNA(Leu) + 10 Trp-tRNA(Trp) + 21 Met-tRNA(Met) + 13 Cys-tRNA(Cys) + 13 His-tRNA(His) + 25 Tyr-tRNA(Tyr) + 31 Ala-tRNA(Ala) + 38 Asn-tRNA(Asn) + 38 Gln-tRNA(Gln) + 29 Gly-tRNA(Gly) + 36 Lys-tRNA(Lys) + 38 Phe-tRNA(Phe) + 33 Pro-tRNA(Pro) + 61 Ser-tRNA(Ser) + 49 Thr-tRNA(Thr) + 45 Asp-tRNA(Asp) + 39 s_0428 + 41 s_0748 → 2798 H+ + 1399 ADP + 2798 phosphate + 1399 GDP + 41 tRNA(Val), cytoplasmic + 38 tRNA(Ile), cytoplasmic + 60 tRNA(Leu), cytoplasmic + 10 tRNA(Trp), cytoplasmic + 21 tRNA(Met), cytoplasmic + 13 tRNA(Cys), cytoplasmic + 13 tRNA(His), cytoplasmic + 25 tRNA(Tyr), cytoplasmic + 31 tRNA(Ala), cytoplasmic + 38 tRNA(Asn), cytoplasmic + 38 tRNA(Gln), cytoplasmic + 29 tRNA(Gly), cytoplasmic + 36 tRNA(Lys), cytoplasmic + 38 tRNA(Phe), cytoplasmic + 33 tRNA(Pro), cytoplasmic + 61 tRNA(Ser), cytoplasmic + 49 tRNA(Thr), cytoplasmic + 45 tRNA(Asp), cytoplasmic + KLMA 10186 peptide + 39 s_1583 + 41 s_1591 | cytoplasm | - | - | -
KLMA_10186 folding into c | KLMA 10186 peptide → KLMA 10186 folding | cytoplasm | - | - | -
r_1138_2_complex_formation | KLMA 10186 folding → r 1138 2 complex | cytoplasm | - | - | -
r_1139_2_complex_formation | KLMA 10186 folding → r 1139 2 complex | cytoplasm | - | - | -
KLMA_10186 Misfolding | KLMA 10186 folding → KLMA 10186 misfolding | cytoplasm | - | - | -
KLMA_10186 Misfolding | KLMA 10186 misfolding → KLMA 10186 subunit | cytoplasm | - | - | -
r_KLMA_10186_subunit_degradation | 907 ATP + 907 H2O + KLMA 10186 subunit → 907 H+ + 907 ADP + 907 phosphate + 29 L-glycine + 61 L-serine + 41 L-glutamate + 38 L-glutamine + 45 L-aspartate + 31 L-alanine + 38 L-asparagine + 39 L-arginine + 49 L-threonine + 13 L-cysteine + 10 L-tryptophan + 21 L-methionine + 60 L-leucine + 41 L-valine + 38 L-isoleucine + 36 L-lysine + 33 L-proline + 13 L-histidine + 38 L-phenylalanine + 25 L-tyrosine | cytoplasm | - | - | -
r_KLMA_10189_peptide_translation | 613 ATP + 1226 H2O + 613 GTP + 17 Val-tRNA(Val) + 23 Ile-tRNA(Ile) + 30 Leu-tRNA(Leu) + 5 Trp-tRNA(Trp) + 4 Met-tRNA(Met) + 2 Cys-tRNA(Cys) + 4 His-tRNA(His) + 9 Tyr-tRNA(Tyr) + 16 Ala-tRNA(Ala) + 10 Asn-tRNA(Asn) + 15 Gln-tRNA(Gln) + 20 Gly-tRNA(Gly) + 28 Lys-tRNA(Lys) + 14 Phe-tRNA(Phe) + 13 Pro-tRNA(Pro) + 18 Ser-tRNA(Ser) + 18 Thr-tRNA(Thr) + 19 Asp-tRNA(Asp) + 12 s_0428 + 29 s_0748 → 1226 H+ + 613 ADP + 1226 phosphate + 613 GDP + 17 tRNA(Val), cytoplasmic + 23 tRNA(Ile), cytoplasmic + 30 tRNA(Leu), cytoplasmic + 5 tRNA(Trp), cytoplasmic + 4 tRNA(Met), cytoplasmic + 2 tRNA(Cys), cytoplasmic + 4 tRNA(His), cytoplasmic + 9 tRNA(Tyr), cytoplasmic + 16 tRNA(Ala), cytoplasmic + 10 tRNA(Asn), cytoplasmic + 15 tRNA(Gln), cytoplasmic + 20 tRNA(Gly), cytoplasmic + 28 tRNA(Lys), cytoplasmic + 14 tRNA(Phe), cytoplasmic + 13 tRNA(Pro), cytoplasmic + 18 tRNA(Ser), cytoplasmic + 18 tRNA(Thr), cytoplasmic + 19 tRNA(Asp), cytoplasmic + KLMA 10189 peptide + 12 s_1583 + 29 s_1591 | cytoplasm | - | - | -
KLMA_10189 folding into c | KLMA 10189 peptide → KLMA 10189 folding | cytoplasm | - | - | -
r_0513_complex_formation | KLMA 10189 folding → r 0513 complex | cytoplasm | - | - | -
KLMA_10189 Misfolding | KLMA 10189 folding → KLMA 10189 misfolding | cytoplasm | - | - | -
KLMA_10189 Misfolding | KLMA 10189 misfolding → KLMA 10189 subunit | cytoplasm | - | - | -
r_KLMA_10189_subunit_degradation | 396 ATP + 396 H2O + KLMA 10189 subunit → 396 H+ + 396 ADP + 396 phosphate + 20 L-glycine + 18 L-serine + 29 L-glutamate + 15 L-glutamine + 19 L-aspartate + 16 L-alanine + 10 L-asparagine + 12 L-arginine + 18 L-threonine + 2 L-cysteine + 5 L-tryptophan + 4 L-methionine + 30 L-leucine + 17 L-valine + 23 L-isoleucine + 28 L-lysine + 13 L-proline + 4 L-histidine + 14 L-phenylalanine + 9 L-tyrosine | cytoplasm | - | - | -
r_KLMA_10192_peptide_translation | 1067 ATP + 2134 H2O + 1067 GTP + 36 Val-tRNA(Val) + 38 Ile-tRNA(Ile) + 51 Leu-tRNA(Leu) + 7 Trp-tRNA(Trp) + 12 Met-tRNA(Met) + 9 Cys-tRNA(Cys) + 19 His-tRNA(His) + 20 Tyr-tRNA(Tyr) + 42 Ala-tRNA(Ala) + 25 Asn-tRNA(Asn) + 13 Gln-tRNA(Gln) + 43 Gly-tRNA(Gly) + 33 Lys-tRNA(Lys) + 18 Phe-tRNA(Phe) + 28 Pro-tRNA(Pro) + 33 Ser-tRNA(Ser) + 26 Thr-tRNA(Thr) + 31 Asp-tRNA(Asp) + 14 s_0428 + 35 s_0748 → 2134 H+ + 1067 ADP + 2134 phosphate + 1067 GDP + 36 tRNA(Val), cytoplasmic + 38 tRNA(Ile), cytoplasmic + 51 tRNA(Leu), cytoplasmic + 7 tRNA(Trp), cytoplasmic + 12 tRNA(Met), cytoplasmic + 9 tRNA(Cys), cytoplasmic + 19 tRNA(His), cytoplasmic + 20 tRNA(Tyr), cytoplasmic + 42 tRNA(Ala), cytoplasmic + 25 tRNA(Asn), cytoplasmic + 13 tRNA(Gln), cytoplasmic + 43 tRNA(Gly), cytoplasmic + 33 tRNA(Lys), cytoplasmic + 18 tRNA(Phe), cytoplasmic + 28 tRNA(Pro), cytoplasmic + 33 tRNA(Ser), cytoplasmic + 26 tRNA(Thr), cytoplasmic + 31 tRNA(Asp), cytoplasmic + KLMA 10192 peptide + 14 s_1583 + 35 s_1591 | cytoplasm | - | - | -
KLMA_10192 folding into c | KLMA 10192 peptide → KLMA 10192 folding | cytoplasm | - | - | -
r_0497_fwd_complex_formation | KLMA 10192 folding → r 0497 fwd complex | cytoplasm | - | - | -
r_0497_rvs_complex_formation | KLMA 10192 folding → r 0497 rvs complex | cytoplasm | - | - | -
KLMA_10192 Misfolding | KLMA 10192 folding → KLMA 10192 misfolding | cytoplasm | - | - | -
KLMA_10192 Misfolding | KLMA 10192 misfolding → KLMA 10192 subunit | cytoplasm | - | - | -
r_KLMA_10192_subunit_degradation | 691 ATP + 691 H2O + KLMA 10192 subunit → 691 H+ + 691 ADP + 691 phosphate + 43 L-glycine + 33 L-serine + 35 L-glutamate + 13 L-glutamine + 31 L-aspartate + 42 L-alanine + 25 L-asparagine + 14 L-arginine + 26 L-threonine + 9 L-cysteine + 7 L-tryptophan + 12 L-methionine + 51 L-leucine + 36 L-valine + 38 L-isoleucine + 33 L-lysine + 28 L-proline + 19 L-histidine + 18 L-phenylalanine + 20 L-tyrosine | cytoplasm | - | - | -
r_KLMA_10196_peptide_translation | 691 ATP + 1382 H2O + 691 GTP + 22 Val-tRNA(Val) + 21 Ile-tRNA(Ile) + 42 Leu-tRNA(Leu) + 7 Trp-tRNA(Trp) + 7 Met-tRNA(Met) + 9 His-tRNA(His) + 19 Tyr-tRNA(Tyr) + 19 Ala-tRNA(Ala) + 20 Asn-tRNA(Asn) + 10 Gln-tRNA(Gln) + 13 Gly-tRNA(Gly) + 32 Lys-tRNA(Lys) + 28 Phe-tRNA(Phe) + 10 Pro-tRNA(Pro) + 23 Ser-tRNA(Ser) + 21 Thr-tRNA(Thr) + 12 Asp-tRNA(Asp) + 15 s_0428 + 15 s_0748 → 1382 H+ + 691 ADP + 1382 phosphate + 691 GDP + 22 tRNA(Val), cytoplasmic + 21 tRNA(Ile), cytoplasmic + 42 tRNA(Leu), cytoplasmic + 7 tRNA(Trp), cytoplasmic + 7 tRNA(Met), cytoplasmic + 9 tRNA(His), cytoplasmic + 19 tRNA(Tyr), cytoplasmic + 19 tRNA(Ala), cytoplasmic + 20 tRNA(Asn), cytoplasmic + 10 tRNA(Gln), cytoplasmic + 13 tRNA(Gly), cytoplasmic + 32 tRNA(Lys), cytoplasmic + 28 tRNA(Phe), cytoplasmic + 10 tRNA(Pro), cytoplasmic + 23 tRNA(Ser), cytoplasmic + 21 tRNA(Thr), cytoplasmic + 12 tRNA(Asp), cytoplasmic + KLMA 10196 peptide + 15 s_1583 + 15 s_1591 | cytoplasm | - | - | -
KLMA_10196_Post_translation_PSTA_sec_RAC_complex | KLMA 10196 peptide → KLMA 10196 translocate 1 | cytoplasm | - | - | -
KLMA_10196_Post_translation_PSTA_sec_Ssa1_Ydj1_Snl1_complex | ATP + H2O + KLMA 10196 translocate 1 → H+ + ADP + phosphate + KLMA 10196 translocate 2 | cytoplasm | - | - | -
KLMA_10196_Post_translation_PSTA_sec_SEC61SEC63C_complex | KLMA 10196 translocate 2 → KLMA 10196 translocate 3 | cytoplasm | - | - | -
r_KLMA_10216_peptide_translation | 1115 ATP + 2230 H2O + 1115 GTP + 25 Val-tRNA(Val) + 21 Ile-tRNA(Ile) + 34 Leu-tRNA(Leu) + 8 Trp-tRNA(Trp) + 6 Met-tRNA(Met) + 12 Cys-tRNA(Cys) + 2 His-tRNA(His) + 16 Tyr-tRNA(Tyr) + 49 Ala-tRNA(Ala) + 26 Asn-tRNA(Asn) + 27 Gln-tRNA(Gln) + 33 Gly-tRNA(Gly) + 28 Lys-tRNA(Lys) + 29 Phe-tRNA(Phe) + 23 Pro-tRNA(Pro) + 84 Ser-tRNA(Ser) + 77 Thr-tRNA(Thr) + 36 Asp-tRNA(Asp) + 4 s_0428 + 17 s_0748 → 2230 H+ + 1115 ADP + 2230 phosphate + 1115 GDP + 25 tRNA(Val), cytoplasmic + 21 tRNA(Ile), cytoplasmic + 34 tRNA(Leu), cytoplasmic + 8 tRNA(Trp), cytoplasmic + 6 tRNA(Met), cytoplasmic + 12 tRNA(Cys), cytoplasmic + 2 tRNA(His), cytoplasmic + 16 tRNA(Tyr), cytoplasmic + 49 tRNA(Ala), cytoplasmic + 26 tRNA(Asn), cytoplasmic + 27 tRNA(Gln), cytoplasmic + 33 tRNA(Gly), cytoplasmic + 28 tRNA(Lys), cytoplasmic + 29 tRNA(Phe), cytoplasmic + 23 tRNA(Pro), cytoplasmic + 84 tRNA(Ser), cytoplasmic + 77 tRNA(Thr), cytoplasmic + 36 tRNA(Asp), cytoplasmic + KLMA 10216 peptide + 4 s_1583 + 17 s_1591 | cytoplasm | - | - | -
KLMA_10216 signal peptide recognition | KLMA 10216 peptide → KLMA 10216 translocate 1 | cytoplasm | - | - | -
KLMA_10216 signal peptide recognition | KLMA 10216 translocate 1 → KLMA 10216 translocate 2 | cytoplasm | - | - | -
Biding of KLMA_10216-SRPC-SRC to the translocator SEC61C SRCPC and SRC dissociation | 2 H2O + 2 GTP + KLMA 10216 translocate 2 → H+ + 2 phosphate + 2 GDP + KLMA 10216 translocate 3 | cytoplasm | - | - | -
Biding of KLMA_10216-SRPC-SRC to the translocator SEC61C alternative SRCPC and SRC dissociation | 2 H2O + 2 GTP + KLMA 10216 translocate 2 → H+ + 2 phosphate + 2 GDP + KLMA 10216 translocate 3 | cytoplasm | - | - | -
r_KLMA_10220_peptide_translation | 787 ATP + 1574 H2O + 787 GTP + 29 Val-tRNA(Val) + 22 Ile-tRNA(Ile) + 41 Leu-tRNA(Leu) + 3 Trp-tRNA(Trp) + 6 Met-tRNA(Met) + 2 Cys-tRNA(Cys) + 8 His-tRNA(His) + 14 Tyr-tRNA(Tyr) + 34 Ala-tRNA(Ala) + 18 Asn-tRNA(Asn) + 14 Gln-tRNA(Gln) + 28 Gly-tRNA(Gly) + 35 Lys-tRNA(Lys) + 16 Phe-tRNA(Phe) + 17 Pro-tRNA(Pro) + 27 Ser-tRNA(Ser) + 23 Thr-tRNA(Thr) + 21 Asp-tRNA(Asp) + 9 s_0428 + 26 s_0748 → 1574 H+ + 787 ADP + 1574 phosphate + 787 GDP + 29 tRNA(Val), cytoplasmic + 22 tRNA(Ile), cytoplasmic + 41 tRNA(Leu), cytoplasmic + 3 tRNA(Trp), cytoplasmic + 6 tRNA(Met), cytoplasmic + 2 tRNA(Cys), cytoplasmic + 8 tRNA(His), cytoplasmic + 14 tRNA(Tyr), cytoplasmic + 34 tRNA(Ala), cytoplasmic + 18 tRNA(Asn), cytoplasmic + 14 tRNA(Gln), cytoplasmic + 28 tRNA(Gly), cytoplasmic + 35 tRNA(Lys), cytoplasmic + 16 tRNA(Phe), cytoplasmic + 17 tRNA(Pro), cytoplasmic + 27 tRNA(Ser), cytoplasmic + 23 tRNA(Thr), cytoplasmic + 21 tRNA(Asp), cytoplasmic + KLMA 10220 peptide + 9 s_1583 + 26 s_1591 | cytoplasm | - | - | -
KLMA_10220 folding into c | KLMA 10220 peptide → KLMA 10220 folding | cytoplasm | - | - | -
r_0638_complex_formation | KLMA 10220 folding → r 0638 complex | cytoplasm | - | - | -
KLMA_10220 Misfolding | KLMA 10220 folding → KLMA 10220 misfolding | cytoplasm | - | - | -
KLMA_10220 Misfolding | KLMA 10220 misfolding → KLMA 10220 subunit | cytoplasm | - | - | -
r_KLMA_10220_subunit_degradation | 509 ATP + 509 H2O + KLMA 10220 subunit → 509 H+ + 509 ADP + 509 phosphate + 28 L-glycine + 27 L-serine + 26 L-glutamate + 14 L-glutamine + 21 L-aspartate + 34 L-alanine + 18 L-asparagine + 9 L-arginine + 23 L-threonine + 2 L-cysteine + 3 L-tryptophan + 6 L-methionine + 41 L-leucine + 29 L-valine + 22 L-isoleucine + 35 L-lysine + 17 L-proline + 8 L-histidine + 16 L-phenylalanine + 14 L-tyrosine | cytoplasm | - | - | -
r_KLMA_10222_peptide_translation | 1087 ATP + 2174 H2O + 1087 GTP + 41 Val-tRNA(Val) + 36 Ile-tRNA(Ile) + 60 Leu-tRNA(Leu) + 3 Trp-tRNA(Trp) + 13 Met-tRNA(Met) + 4 Cys-tRNA(Cys) + 9 His-tRNA(His) + 19 Tyr-tRNA(Tyr) + 35 Ala-tRNA(Ala) + 17 Asn-tRNA(Asn) + 27 Gln-tRNA(Gln) + 35 Gly-tRNA(Gly) + 52 Lys-tRNA(Lys) + 20 Phe-tRNA(Phe) + 23 Pro-tRNA(Pro) + 33 Ser-tRNA(Ser) + 22 Thr-tRNA(Thr) + 39 Asp-tRNA(Asp) + 22 s_0428 + 33 s_0748 → 2174 H+ + 1087 ADP + 2174 phosphate + 1087 GDP + 41 tRNA(Val), cytoplasmic + 36 tRNA(Ile), cytoplasmic + 60 tRNA(Leu), cytoplasmic + 3 tRNA(Trp), cytoplasmic + 13 tRNA(Met), cytoplasmic + 4 tRNA(Cys), cytoplasmic + 9 tRNA(His), cytoplasmic + 19 tRNA(Tyr), cytoplasmic + 35 tRNA(Ala), cytoplasmic + 17 tRNA(Asn), cytoplasmic + 27 tRNA(Gln), cytoplasmic + 35 tRNA(Gly), cytoplasmic + 52 tRNA(Lys), cytoplasmic + 20 tRNA(Phe), cytoplasmic + 23 tRNA(Pro), cytoplasmic + 33 tRNA(Ser), cytoplasmic + 22 tRNA(Thr), cytoplasmic + 39 tRNA(Asp), cytoplasmic + KLMA 10222 peptide + 22 s_1583 + 33 s_1591 | cytoplasm | - | - | -
r_KLMA_10231_peptide_translation | 1211 ATP + 2422 H2O + 1211 GTP + 42 Val-tRNA(Val) + 41 Ile-tRNA(Ile) + 62 Leu-tRNA(Leu) + 13 Trp-tRNA(Trp) + 17 Met-tRNA(Met) + 3 Cys-tRNA(Cys) + 16 His-tRNA(His) + 22 Tyr-tRNA(Tyr) + 40 Ala-tRNA(Ala) + 28 Asn-tRNA(Asn) + 17 Gln-tRNA(Gln) + 49 Gly-tRNA(Gly) + 32 Lys-tRNA(Lys) + 21 Phe-tRNA(Phe) + 32 Pro-tRNA(Pro) + 52 Ser-tRNA(Ser) + 30 Thr-tRNA(Thr) + 31 Asp-tRNA(Asp) + 21 s_0428 + 36 s_0748 → 2422 H+ + 1211 ADP + 2422 phosphate + 1211 GDP + 42 tRNA(Val), cytoplasmic + 41 tRNA(Ile), cytoplasmic + 62 tRNA(Leu), cytoplasmic + 13 tRNA(Trp), cytoplasmic + 17 tRNA(Met), cytoplasmic + 3 tRNA(Cys), cytoplasmic + 16 tRNA(His), cytoplasmic + 22 tRNA(Tyr), cytoplasmic + 40 tRNA(Ala), cytoplasmic + 28 tRNA(Asn), cytoplasmic + 17 tRNA(Gln), cytoplasmic + 49 tRNA(Gly), cytoplasmic + 32 tRNA(Lys), cytoplasmic + 21 tRNA(Phe), cytoplasmic + 32 tRNA(Pro), cytoplasmic + 52 tRNA(Ser), cytoplasmic + 30 tRNA(Thr), cytoplasmic + 31 tRNA(Asp), cytoplasmic + KLMA 10231 peptide + 21 s_1583 + 36 s_1591 | cytoplasm | - | - | -
KLMA_10231 signal peptide recognition | KLMA 10231 peptide → KLMA 10231 translocate 1 | cytoplasm | - | - | -
KLMA_10231 signal peptide recognition | KLMA 10231 translocate 1 → KLMA 10231 translocate 2 | cytoplasm | - | - | -
Biding of KLMA_10231-SRPC-SRC to the translocator SEC61C SRCPC and SRC dissociation | 2 H2O + 2 GTP + KLMA 10231 translocate 2 → H+ + 2 phosphate + 2 GDP + KLMA 10231 translocate 3 | cytoplasm | - | - | -
Biding of KLMA_10231-SRPC-SRC to the translocator SEC61C alternative SRCPC and SRC dissociation | 2 H2O + 2 GTP + KLMA 10231 translocate 2 → H+ + 2 phosphate + 2 GDP + KLMA 10231 translocate 3 | cytoplasm | - | - | -
r_KLMA_10234_peptide_translation | 865 ATP + 1730 H2O + 865 GTP + 28 Val-tRNA(Val) + 19 Ile-tRNA(Ile) + 41 Leu-tRNA(Leu) + 16 Trp-tRNA(Trp) + 9 Met-tRNA(Met) + 7 Cys-tRNA(Cys) + 11 His-tRNA(His) + 26 Tyr-tRNA(Tyr) + 19 Ala-tRNA(Ala) + 30 Asn-tRNA(Asn) + 25 Gln-tRNA(Gln) + 35 Gly-tRNA(Gly) + 21 Lys-tRNA(Lys) + 16 Phe-tRNA(Phe) + 15 Pro-tRNA(Pro) + 24 Ser-tRNA(Ser) + 19 Thr-tRNA(Thr) + 39 Asp-tRNA(Asp) + 11 s_0428 + 21 s_0748 → 1730 H+ + 865 ADP + 1730 phosphate + 865 GDP + 28 tRNA(Val), cytoplasmic + 19 tRNA(Ile), cytoplasmic + 41 tRNA(Leu), cytoplasmic + 16 tRNA(Trp), cytoplasmic + 9 tRNA(Met), cytoplasmic + 7 tRNA(Cys), cytoplasmic + 11 tRNA(His), cytoplasmic + 26 tRNA(Tyr), cytoplasmic + 19 tRNA(Ala), cytoplasmic + 30 tRNA(Asn), cytoplasmic + 25 tRNA(Gln), cytoplasmic + 35 tRNA(Gly), cytoplasmic + 21 tRNA(Lys), cytoplasmic + 16 tRNA(Phe), cytoplasmic + 15 tRNA(Pro), cytoplasmic + 24 tRNA(Ser), cytoplasmic + 19 tRNA(Thr), cytoplasmic + 39 tRNA(Asp), cytoplasmic + KLMA 10234 peptide + 11 s_1583 + 21 s_1591 | cytoplasm | - | - | -
KLMA_10234 signal peptide recognition | KLMA 10234 peptide → KLMA 10234 translocate 1 | cytoplasm | - | - | -
KLMA_10234 signal peptide recognition | KLMA 10234 translocate 1 → KLMA 10234 translocate 2 | cytoplasm | - | - | -
Biding of KLMA_10234-SRPC-SRC to the translocator SEC61C SRCPC and SRC dissociation | 2 H2O + 2 GTP + KLMA 10234 translocate 2 → H+ + 2 phosphate + 2 GDP + KLMA 10234 translocate 3 | cytoplasm | - | - | -
Biding of KLMA_10234-SRPC-SRC to the translocator SEC61C alternative SRCPC and SRC dissociation | 2 H2O + 2 GTP + KLMA 10234 translocate 2 → H+ + 2 phosphate + 2 GDP + KLMA 10234 translocate 3 | cytoplasm | - | - | -
r_KLMA_10243_peptide_translation | 555 ATP + 1110 H2O + 555 GTP + 18 Val-tRNA(Val) + 14 Ile-tRNA(Ile) + 36 Leu-tRNA(Leu) + 2 Trp-tRNA(Trp) + 10 Met-tRNA(Met) + 8 Cys-tRNA(Cys) + 4 His-tRNA(His) + 11 Tyr-tRNA(Tyr) + 11 Ala-tRNA(Ala) + 9 Asn-tRNA(Asn) + 12 Gln-tRNA(Gln) + 16 Gly-tRNA(Gly) + 27 Lys-tRNA(Lys) + 11 Phe-tRNA(Phe) + 11 Pro-tRNA(Pro) + 13 Ser-tRNA(Ser) + 14 Thr-tRNA(Thr) + 17 Asp-tRNA(Asp) + 10 s_0428 + 23 s_0748 → 1110 H+ + 555 ADP + 1110 phosphate + 555 GDP + 18 tRNA(Val), cytoplasmic + 14 tRNA(Ile), cytoplasmic + 36 tRNA(Leu), cytoplasmic + 2 tRNA(Trp), cytoplasmic + 10 tRNA(Met), cytoplasmic + 8 tRNA(Cys), cytoplasmic + 4 tRNA(His), cytoplasmic + 11 tRNA(Tyr), cytoplasmic + 11 tRNA(Ala), cytoplasmic + 9 tRNA(Asn), cytoplasmic + 12 tRNA(Gln), cytoplasmic + 16 tRNA(Gly), cytoplasmic + 27 tRNA(Lys), cytoplasmic + 11 tRNA(Phe), cytoplasmic + 11 tRNA(Pro), cytoplasmic + 13 tRNA(Ser), cytoplasmic + 14 tRNA(Thr), cytoplasmic + 17 tRNA(Asp), cytoplasmic + KLMA 10243 peptide + 10 s_1583 + 23 s_1591 | cytoplasm | - | - | -
KLMA_10243 folding into c | KLMA 10243 peptide → KLMA 10243 folding | cytoplasm | - | - | -
r_1029_fwd_complex_formation | KLMA 10243 folding → r 1029 fwd complex | cytoplasm | - | - | -
r_1029_rvs_complex_formation | KLMA 10243 folding → r 1029 rvs complex | cytoplasm | - | - | -
r_1036_complex_formation | KLMA 10243 folding → r 1036 complex | cytoplasm | - | - | -
KLMA_10243 Misfolding | KLMA 10243 folding → KLMA 10243 misfolding | cytoplasm | - | - | -
KLMA_10243 Misfolding | KLMA 10243 misfolding → KLMA 10243 subunit | cytoplasm | - | - | -
r_KLMA_10243_subunit_degradation | 358 ATP + 358 H2O + KLMA 10243 subunit → 358 H+ + 358 ADP + 358 phosphate + 16 L-glycine + 13 L-serine + 23 L-glutamate + 12 L-glutamine + 17 L-aspartate + 11 L-alanine + 9 L-asparagine + 10 L-arginine + 14 L-threonine + 8 L-cysteine + 2 L-tryptophan + 10 L-methionine + 36 L-leucine + 18 L-valine + 14 L-isoleucine + 27 L-lysine + 11 L-proline + 4 L-histidine + 11 L-phenylalanine + 11 L-tyrosine | cytoplasm | - | - | -
r_KLMA_10244_peptide_translation | 957 ATP + 1914 H2O + 957 GTP + 33 Val-tRNA(Val) + 26 Ile-tRNA(Ile) + 46 Leu-tRNA(Leu) + 17 Trp-tRNA(Trp) + 15 Met-tRNA(Met) + 3 Cys-tRNA(Cys) + 23 His-tRNA(His) + 23 Tyr-tRNA(Tyr) + 39 Ala-tRNA(Ala) + 24 Asn-tRNA(Asn) + 17 Gln-tRNA(Gln) + 32 Gly-tRNA(Gly) + 29 Lys-tRNA(Lys) + 22 Phe-tRNA(Phe) + 16 Pro-tRNA(Pro) + 28 Ser-tRNA(Ser) + 16 Thr-tRNA(Thr) + 27 Asp-tRNA(Asp) + 25 s_0428 + 17 s_0748 → 1914 H+ + 957 ADP + 1914 phosphate + 957 GDP + 33 tRNA(Val), cytoplasmic + 26 tRNA(Ile), cytoplasmic + 46 tRNA(Leu), cytoplasmic + 17 tRNA(Trp), cytoplasmic + 15 tRNA(Met), cytoplasmic + 3 tRNA(Cys), cytoplasmic + 23 tRNA(His), cytoplasmic + 23 tRNA(Tyr), cytoplasmic + 39 tRNA(Ala), cytoplasmic + 24 tRNA(Asn), cytoplasmic + 17 tRNA(Gln), cytoplasmic + 32 tRNA(Gly), cytoplasmic + 29 tRNA(Lys), cytoplasmic + 22 tRNA(Phe), cytoplasmic + 16 tRNA(Pro), cytoplasmic + 28 tRNA(Ser), cytoplasmic + 16 tRNA(Thr), cytoplasmic + 27 tRNA(Asp), cytoplasmic + KLMA 10244 peptide + 25 s_1583 + 17 s_1591 | cytoplasm | - | - | -
KLMA_10244_Post_translation_PSTA_sec_RAC_complex | KLMA 10244 peptide → KLMA 10244 translocate 1 | cytoplasm | - | - | -
KLMA_10244_Post_translation_PSTA_sec_Ssa1_Ydj1_Snl1_complex | ATP + H2O + KLMA 10244 translocate 1 → H+ + ADP + phosphate + KLMA 10244 translocate 2 | cytoplasm | - | - | -
KLMA_10244_Post_translation_PSTA_sec_SEC61SEC63C_complex | KLMA 10244 translocate 2 → KLMA 10244 translocate 3 | cytoplasm | - | - | -
r_KLMA_10253_peptide_translation | 2353 ATP + 4706 H2O + 2353 GTP + 101 Val-tRNA(Val) + 72 Ile-tRNA(Ile) + 108 Leu-tRNA(Leu) + 8 Trp-tRNA(Trp) + 24 Met-tRNA(Met) + 11 Cys-tRNA(Cys) + 29 His-tRNA(His) + 33 Tyr-tRNA(Tyr) + 104 Ala-tRNA(Ala) + 40 Asn-tRNA(Asn) + 40 Gln-tRNA(Gln) + 93 Gly-tRNA(Gly) + 73 Lys-tRNA(Lys) + 44 Phe-tRNA(Phe) + 58 Pro-tRNA(Pro) + 67 Ser-tRNA(Ser) + 60 Thr-tRNA(Thr) + 81 Asp-tRNA(Asp) + 59 s_0428 + 71 s_0748 → 4706 H+ + 2353 ADP + 4706 phosphate + 2353 GDP + 101 tRNA(Val), cytoplasmic + 72 tRNA(Ile), cytoplasmic + 108 tRNA(Leu), cytoplasmic + 8 tRNA(Trp), cytoplasmic + 24 tRNA(Met), cytoplasmic + 11 tRNA(Cys), cytoplasmic + 29 tRNA(His), cytoplasmic + 33 tRNA(Tyr), cytoplasmic + 104 tRNA(Ala), cytoplasmic + 40 tRNA(Asn), cytoplasmic + 40 tRNA(Gln), cytoplasmic + 93 tRNA(Gly), cytoplasmic + 73 tRNA(Lys), cytoplasmic + 44 tRNA(Phe), cytoplasmic + 58 tRNA(Pro), cytoplasmic + 67 tRNA(Ser), cytoplasmic + 60 tRNA(Thr), cytoplasmic + 81 tRNA(Asp), cytoplasmic + KLMA 10253 peptide + 59 s_1583 + 71 s_1591 | cytoplasm | - | - | -
KLMA_10253 folding into c | KLMA 10253 peptide → KLMA 10253 folding | cytoplasm | - | - | -
r_0039_complex_formation | KLMA 10253 folding → r 0039 complex | cytoplasm | - | - | -
KLMA_10253 Misfolding | KLMA 10253 folding → KLMA 10253 misfolding | cytoplasm | - | - | -
KLMA_10253 Misfolding | KLMA 10253 misfolding → KLMA 10253 subunit | cytoplasm | - | - | -
r_KLMA_10253_subunit_degradation | 1527 ATP + 1527 H2O + KLMA 10253 subunit → 1527 H+ + 1527 ADP + 1527 phosphate + 93 L-glycine + 67 L-serine + 71 L-glutamate + 40 L-glutamine + 81 L-aspartate + 104 L-alanine + 40 L-asparagine + 59 L-arginine + 60 L-threonine + 11 L-cysteine + 8 L-tryptophan + 24 L-methionine + 108 L-leucine + 101 L-valine + 72 L-isoleucine + 73 L-lysine + 58 L-proline + 29 L-histidine + 44 L-phenylalanine + 33 L-tyrosine | cytoplasm | - | - | -
r_KLMA_10257_peptide_translation | 1055 ATP + 2110 H2O + 1055 GTP + 29 Val-tRNA(Val) + 51 Ile-tRNA(Ile) + 62 Leu-tRNA(Leu) + 7 Trp-tRNA(Trp) + 15 Met-tRNA(Met) + 12 Cys-tRNA(Cys) + 13 His-tRNA(His) + 12 Tyr-tRNA(Tyr) + 22 Ala-tRNA(Ala) + 25 Asn-tRNA(Asn) + 16 Gln-tRNA(Gln) + 22 Gly-tRNA(Gly) + 26 Lys-tRNA(Lys) + 26 Phe-tRNA(Phe) + 12 Pro-tRNA(Pro) + 57 Ser-tRNA(Ser) + 37 Thr-tRNA(Thr) + 25 Asp-tRNA(Asp) + 21 s_0428 + 37 s_0748 → 2110 H+ + 1055 ADP + 2110 phosphate + 1055 GDP + 29 tRNA(Val), cytoplasmic + 51 tRNA(Ile), cytoplasmic + 62 tRNA(Leu), cytoplasmic + 7 tRNA(Trp), cytoplasmic + 15 tRNA(Met), cytoplasmic + 12 tRNA(Cys), cytoplasmic + 13 tRNA(His), cytoplasmic + 12 tRNA(Tyr), cytoplasmic + 22 tRNA(Ala), cytoplasmic + 25 tRNA(Asn), cytoplasmic + 16 tRNA(Gln), cytoplasmic + 22 tRNA(Gly), cytoplasmic + 26 tRNA(Lys), cytoplasmic + 26 tRNA(Phe), cytoplasmic + 12 tRNA(Pro), cytoplasmic + 57 tRNA(Ser), cytoplasmic + 37 tRNA(Thr), cytoplasmic + 25 tRNA(Asp), cytoplasmic + KLMA 10257 peptide + 21 s_1583 + 37 s_1591 | cytoplasm | - | - | -
KLMA_10257 signal peptide recognition | KLMA 10257 peptide → KLMA 10257 translocate 1 | cytoplasm | - | - | -
KLMA_10257 signal peptide recognition | KLMA 10257 translocate 1 → KLMA 10257 translocate 2 | cytoplasm | - | - | -
Biding of KLMA_10257-SRPC-SRC to the translocator SEC61C SRCPC and SRC dissociation | 2 H2O + 2 GTP + KLMA 10257 translocate 2 → H+ + 2 phosphate + 2 GDP + KLMA 10257 translocate 3 | cytoplasm | - | - | -
Biding of KLMA_10257-SRPC-SRC to the translocator SEC61C alternative SRCPC and SRC dissociation | 2 H2O + 2 GTP + KLMA 10257 translocate 2 → H+ + 2 phosphate + 2 GDP + KLMA 10257 translocate 3 | cytoplasm | - | - | -
r_KLMA_10260_peptide_translation | 1307 ATP + 2614 H2O + 1307 GTP + 28 Val-tRNA(Val) + 36 Ile-tRNA(Ile) + 56 Leu-tRNA(Leu) + 12 Trp-tRNA(Trp) + 15 Met-tRNA(Met) + 9 Cys-tRNA(Cys) + 4 His-tRNA(His) + 19 Tyr-tRNA(Tyr) + 43 Ala-tRNA(Ala) + 52 Asn-tRNA(Asn) + 21 Gln-tRNA(Gln) + 50 Gly-tRNA(Gly) + 31 Lys-tRNA(Lys) + 35 Phe-tRNA(Phe) + 28 Pro-tRNA(Pro) + 77 Ser-tRNA(Ser) + 46 Thr-tRNA(Thr) + 48 Asp-tRNA(Asp) + 21 s_0428 + 22 s_0748 → 2614 H+ + 1307 ADP + 2614 phosphate + 1307 GDP + 28 tRNA(Val), cytoplasmic + 36 tRNA(Ile), cytoplasmic + 56 tRNA(Leu), cytoplasmic + 12 tRNA(Trp), cytoplasmic + 15 tRNA(Met), cytoplasmic + 9 tRNA(Cys), cytoplasmic + 4 tRNA(His), cytoplasmic + 19 tRNA(Tyr), cytoplasmic + 43 tRNA(Ala), cytoplasmic + 52 tRNA(Asn), cytoplasmic + 21 tRNA(Gln), cytoplasmic + 50 tRNA(Gly), cytoplasmic + 31 tRNA(Lys), cytoplasmic + 35 tRNA(Phe), cytoplasmic + 28 tRNA(Pro), cytoplasmic + 77 tRNA(Ser), cytoplasmic + 46 tRNA(Thr), cytoplasmic + 48 tRNA(Asp), cytoplasmic + KLMA 10260 peptide + 21 s_1583 + 22 s_1591 | cytoplasm | - | - | -
KLMA_10260 signal peptide recognition | KLMA 10260 peptide → KLMA 10260 translocate 1 | cytoplasm | - | - | -
KLMA_10260 signal peptide recognition | KLMA 10260 translocate 1 → KLMA 10260 translocate 2 | cytoplasm | - | - | -
Biding of KLMA_10260-SRPC-SRC to the translocator SEC61C SRCPC and SRC dissociation | 2 H2O + 2 GTP + KLMA 10260 translocate 2 → H+ + 2 phosphate + 2 GDP + KLMA 10260 translocate 3 | cytoplasm | - | - | -
Biding of KLMA_10260-SRPC-SRC to the translocator SEC61C alternative SRCPC and SRC dissociation | 2 H2O + 2 GTP + KLMA 10260 translocate 2 → H+ + 2 phosphate + 2 GDP + KLMA 10260 translocate 3 | cytoplasm | - | - | -
r_KLMA_10279_peptide_translation | 1039 ATP + 2078 H2O + 1039 GTP + 40 Val-tRNA(Val) + 33 Ile-tRNA(Ile) + 50 Leu-tRNA(Leu) + 4 Trp-tRNA(Trp) + 8 Met-tRNA(Met) + Cys-tRNA(Cys) + 10 His-tRNA(His) + 19 Tyr-tRNA(Tyr) + 40 Ala-tRNA(Ala) + 26 Asn-tRNA(Asn) + 16 Gln-tRNA(Gln) + 34 Gly-tRNA(Gly) + 43 Lys-tRNA(Lys) + 25 Phe-tRNA(Phe) + 24 Pro-tRNA(Pro) + 34 Ser-tRNA(Ser) + 38 Thr-tRNA(Thr) + 22 Asp-tRNA(Asp) + 20 s_0428 + 32 s_0748 → 2078 H+ + 1039 ADP + 2078 phosphate + 1039 GDP + 40 tRNA(Val), cytoplasmic + 33 tRNA(Ile), cytoplasmic + 50 tRNA(Leu), cytoplasmic + 4 tRNA(Trp), cytoplasmic + 8 tRNA(Met), cytoplasmic + tRNA(Cys), cytoplasmic + 10 tRNA(His), cytoplasmic + 19 tRNA(Tyr), cytoplasmic + 40 tRNA(Ala), cytoplasmic + 26 tRNA(Asn), cytoplasmic + 16 tRNA(Gln), cytoplasmic + 34 tRNA(Gly), cytoplasmic + 43 tRNA(Lys), cytoplasmic + 25 tRNA(Phe), cytoplasmic + 24 tRNA(Pro), cytoplasmic + 34 tRNA(Ser), cytoplasmic + 38 tRNA(Thr), cytoplasmic + 22 tRNA(Asp), cytoplasmic + KLMA 10279 peptide + 20 s_1583 + 32 s_1591 | cytoplasm | - | - | -